Path2Models BMID000000140505: Tetracycline biosynthesis
Organism: Escherichia coli (strain B / REL606)
1 reaction and 4 genes.
The model assigns no subsystems; reactions are grouped by the KEGG pathway of their KEGG reaction, so a group may be only a fragment of its pathway. Arrows are two-way because the pipeline did not curate directions.

1. Acetyl-CoA:carbon-dioxide ligase (ADP-forming) (MNXR358_i), EC 6.4.1.2
   H(+) + malonyl-CoA(5-) + ADP + phosphate <=> acetyl-CoA(4-) + ATP + bicarbonate  (intracellular)
   Genes: ECB_00183 or ECB_02241 or ECB_03113 or ECB_03114

Genes: ECB_00183, ECB_02241, ECB_03113, ECB_03114